One subsystem of Lactobacillus plantarum strain UC8491 (Tjmoutinho/Lactobacillus), a genome-scale metabolic model of Lactiplantibacillus plantarum: 3 reactions and 2 genes.
The model file names no subsystems; reactions are grouped by the subsystem or pathway that their identifiers have in BiGG, VMH, KEGG or MetaCyc, so a group may be only a fragment of its pathway.

reaction | equation | compartment | EC | gene rule | PMID
Acylamide aminohydrolase | H2O + Benzamide -> NH3 + Benzoate | cytosol | 3.5.1.4 | 1590_._262_._peg_._2172 | -
rxn03721 | H2O + DNTP <-> H+ + PNP + DETP | cytosol | 3.1.8.1 | 1590_._262_._peg_._3169 | -
rxn03837 | H2O + Paraoxon <-> H+ + PNP + Diethylphosphoric acid | cytosol | 3.1.8.1 | 1590_._262_._peg_._3169 | -

Subsystem: Aminobenzoate degradation